One subsystem of AGORA 1.03 Eubacterium limosum KIST612, a genome-scale metabolic model of Eubacterium limosum KIST612: 29 reactions and 21 genes.

1. Cobinamide adenyltransferase, EC 2.5.1.17
   ATP + Cobinamide + H+ <=> Adenosyl cobinamide + triphosphate(5-)  (cytosol)
   Genes: unknown gene

2. Adenosyl cobinamide kinase, EC 2.7.1.156
   Adenosyl cobinamide + ATP => Adenosyl cobinamide phosphate + ADP + H+  (cytosol)
   Genes: g.3647.peg.3109 or g.3647.peg.182

3. Adenosyl cobinamide phosphate guanyltransferase, EC 2.7.7.62
   Adenosyl cobinamide phosphate + GTP + H+ => Adenosine-GDP-cobinamide + Diphosphate  (cytosol)
   Genes: 903814.3.peg.735

4. Adenosylcobalamin 5-phosphate synthase, EC 2.7.8.26
   Adenosine-GDP-cobinamide + N1-(alpha-D-ribosyl)-5,6-dimethylbenzimidazole => Adenosylcobalamin + GMP + H+  (cytosol)
   Genes: 903814.3.peg.1412

5. Adenosyl cobinamide kinase (GTP)
   Adenosyl cobinamide + GTP => Adenosyl cobinamide phosphate + GDP + H+  (cytosol)
   Genes: g.3647.peg.3109 or g.3647.peg.182

6. NADH cobIIalamin oxidoreductase
   2 Cob(I)alamin + H+ + NAD+ <=> 2 Cob(II)alamin + NADH  (cytosol)
   Genes: g.3647.peg.3340

7. precorrin-6A reductase, EC 1.3.1.54
   cobalt-precorrin 6 + H+ + NADPH => cobalt-dihydro-precorrin 6 + NADP+  (cytosol)
   Genes: 903814.3.peg.731

8. precorrin-6Y C5,15-methyltransferase (decarboxylating), EC 2.1.1.132
   2 S-Adenosyl-L-methionine + cobalt-dihydro-precorrin 6 => 2 S-Adenosyl-L-homocysteine + CO2 + cobalt-precorrin 8 + H+  (cytosol)
   Genes: 903814.3.peg.715

9. S adenosyl L methionine precorrin 1 C methyltransferase
   S-Adenosyl-L-methionine + Precorrin 1 <=> S-Adenosyl-L-homocysteine + dihydrosirohydrochlorin  (cytosol)
   Genes: g.3647.peg.3864

10. S adenosyl L methionine uroporphyrinogen III C methyltransferase
   S-Adenosyl-L-methionine + Uroporphyrinogen III <=> S-Adenosyl-L-homocysteine + H+ + Precorrin 1  (cytosol)
   Genes: g.3647.peg.3864

11. precorrin-2 C20-methyltransferase, EC 2.1.1.130
   S-Adenosyl-L-methionine + dihydrosirohydrochlorin => S-Adenosyl-L-homocysteine + H+ + Precorrin 3 A  (cytosol)
   Genes: g.3647.peg.3820

12. sirohydrochlorin cobaltochelatase, EC 4.99.1.3
   Co2+ + dihydrosirohydrochlorin => cobalt-precorrin 2 + 3 H+  (cytosol)
   Genes: 903814.3.peg.727

13. precorrin-2 C20-methyltransferase, EC 2.1.1.151
   S-Adenosyl-L-methionine + cobalt-precorrin 2 => S-Adenosyl-L-homocysteine + cobalt-precorrin 3 + H+  (cytosol)
   Genes: g.3647.peg.3820

14. precorrin-3B C17-methyltransferase, EC 2.1.1.131
   S-Adenosyl-L-methionine + cobalt-precorrin 3 => S-Adenosyl-L-homocysteine + cobalt-precorrin 4  (cytosol)
   Genes: g.3647.peg.3364

15. precorrin-4 C11-methyltransferase, EC 2.1.1.133
   S-Adenosyl-L-methionine + cobalt-precorrin 4 => S-Adenosyl-L-homocysteine + cobalt-precorrin 5 + H+  (cytosol)
   Genes: g.3647.peg.3594

16. precorrin-8X methylmutase, EC 5.4.99.60
   cobalt-precorrin 8 <=> Cobyrinate  (cytosol)
   Genes: 903814.3.peg.711

17. Cob(II)yrinate a,c-diamide synthase (glutamine-hydrolysing)
   2 ATP + Cobyrinate + 2 L-glutamine + H2O => 2 ADP + Cob(II)yrinate a,c diamide + 2 L-glutamate(1-) + H+ + Diphosphate  (cytosol)
   Genes: 903814.3.peg.709

18. cob(II)yrinic acid a,c-diamide reductase
   2 Cob(II)yrinate a,c diamide + NADH => 2 Cob(I)yrinate a,c diamide + H+ + NAD+  (cytosol)
   Genes: 903814.3.peg.3780

19. cob(I)yrinic acid a,c-diamide adenosyltransferase, EC 2.5.1.17
   ATP + Cob(I)yrinate a,c diamide + H+ => Adenosyl cobyrinate diamide + triphosphate(5-)  (cytosol)
   Genes: 903814.3.peg.3780

20. adenosylcobyric acid synthase (glutamine-hydrolysing), EC 6.3.5.10
   Adenosyl cobyrinate diamide + 4 ATP + 4 L-glutamine + 4 H2O => adenosyl-cobyric acid + 4 ADP + 4 L-glutamate(1-) + 4 H+ + 4 phosphate  (cytosol)
   Genes: 903814.3.peg.732

21. adenosylcobinamide-phosphate synthase, EC 6.3.1.10
   adenosyl-cobyric acid + 1-Aminopropan-2-ol + ATP => Adenosyl cobinamide + ADP + H+ + phosphate  (cytosol)
   Genes: g.3647.peg.3859

22. adenosylcobinamide-phosphate synthase, EC 6.3.1.10
   adenosyl-cobyric acid + D-1-Aminopropan-2-ol O-phosphate + ATP => Adenosyl cobinamide phosphate + ADP + H+ + phosphate  (cytosol)
   Genes: 903814.3.peg.733

23. precorrin-3B C17-methyltransferase, EC 2.1.1.131
   S-Adenosyl-L-methionine + Precorrin 3B => S-Adenosyl-L-homocysteine + 3 H+ + Precorrin 4  (cytosol)
   Genes: g.3647.peg.3364

24. precorrin-4 C11-methyltransferase, EC 2.1.1.133
   S-Adenosyl-L-methionine + Precorrin 4 => S-Adenosyl-L-homocysteine + H+ + Precorrin 5  (cytosol)
   Genes: g.3647.peg.3594

25. precorrin-8X methylmutase, EC 5.4.99.61
   H+ + Precorrin 8 => Hydrogenobyrinate  (cytosol)
   Genes: g.3647.peg.3677

26. alpha-ribazole 5-phosphate phosphatase, EC 3.1.3.73
   N1-(5-Phospho-alpha-D-ribosyl)-5,6-dimethylbenzimidazole + H2O => phosphate + N1-(alpha-D-ribosyl)-5,6-dimethylbenzimidazole  (cytosol)
   Genes: unknown gene

27. sirohydrochlorin cobaltochelatase, irreversible
   Co2+ + sirohydrochlorin => cobalt-precorrin 2 + H+  (cytosol)
   Genes: g.3647.peg.3715

28. sirohydrochlorin ferrochelatase, EC 4.99.1.4
   Fe2+ + sirohydrochlorin => 3 H+ + Siroheme  (cytosol)
   Genes: g.3647.peg.3715

29. threonine-phosphate decarboxylase
   H+ + L-Threonine O-3-phosphate => D-1-Aminopropan-2-ol O-phosphate + CO2  (cytosol)
   Genes: g.3647.peg.3516

Genes: 903814.3.peg.735, g.3647.peg.3859, 903814.3.peg.733, 903814.3.peg.732, g.3647.peg.3109, g.3647.peg.182, 903814.3.peg.1412, g.3647.peg.3340, g.3647.peg.3820, g.3647.peg.3364, g.3647.peg.3594, 903814.3.peg.715, 903814.3.peg.731, 903814.3.peg.711, 903814.3.peg.3780, 903814.3.peg.709, g.3647.peg.3864, g.3647.peg.3677, 903814.3.peg.727, g.3647.peg.3715, g.3647.peg.3516

Subsystem: Vitamin B12 metabolism